D-Alanine metabolism in Riemerella anatipestifer (strain ATCC 11845 / DSM 15868 / JCM 9532 / NCTC 11014)
Subsystem of Path2Models BMID000000141249, a genome-scale metabolic model of Riemerella anatipestifer (strain ATCC 11845 / DSM 15868 / JCM 9532 / NCTC 11014). It holds 2 reactions and 2 genes.
The model assigns no subsystems; reactions are grouped by the KEGG pathway of their KEGG reaction, so a group may be only a fragment of its pathway. Arrows are two-way because the pipeline did not curate directions.

- H(+) + D-alanyl-D-alanine + ADP + phosphate ⇌ 2 D-alanine zwitterion + ATP in the intracellular. D-alanine:D-alanine ligase (ADP-forming) (EC 6.3.2.4), encoded by RIEAN_RS08045.
- D-alanine zwitterion ⇌ L-alanine zwitterion in the intracellular. alanine racemase (EC 5.1.1.1), encoded by RIEAN_RS05875.

Genes: RIEAN_RS08045, RIEAN_RS05875